Psychrobacter_sp__S7_bc06__testmultiplegenomes_RAST_fbamodel_SEED_model (TheMEMOLab/SalmonMicrobialGenomeAtlas_SMGA): Fatty Acid Degradation
Organism: Psychrobacter sp.
12 reactions and 17 genes.
The model file names no subsystems; reactions are grouped by the subsystem or pathway that their identifiers have in BiGG, VMH, KEGG or MetaCyc, so a group may be only a fragment of its pathway.

reaction | equation | compartment | EC | gene rule | PMID
rxn00178_c0: Acetyl-CoA:acetyl-CoA C-acetyltransferase | 2 Acetyl-CoA -> CoA + Acetoacetyl-CoA | cytosol_0 | 2.3.1.9 | (Psychrobacter_sp._S7_bc06__testmultiplegenomes.RAST.CDS.1582 or Psychrobacter_sp._S7_bc06__testmultiplegenomes.RAST.CDS.301) or (Psychrobacter_sp._S7_bc06__testmultiplegenomes.RAST.CDS.1582 or Psychrobacter_sp._S7_bc06__testmultiplegenomes.RAST.CDS.1015 or Psychrobacter_sp._S7_bc06__testmultiplegenomes.RAST.CDS.2392 or Psychrobacter_sp._S7_bc06__testmultiplegenomes.RAST.CDS.301) | -
rxn01451_c0: (S)-3-Hydroxybutanoyl-CoA:NAD+ oxidoreductase | NAD + (S)-3-Hydroxybutyryl-CoA <-> NADH + H+ + Acetoacetyl-CoA | cytosol_0 | 1.1.1.211, 1.1.1.35 | (Psychrobacter_sp._S7_bc06__testmultiplegenomes.RAST.CDS.2393 or Psychrobacter_sp._S7_bc06__testmultiplegenomes.RAST.CDS.1581) or (Psychrobacter_sp._S7_bc06__testmultiplegenomes.RAST.CDS.1725 or Psychrobacter_sp._S7_bc06__testmultiplegenomes.RAST.CDS.428 or Psychrobacter_sp._S7_bc06__testmultiplegenomes.RAST.CDS.962 or Psychrobacter_sp._S7_bc06__testmultiplegenomes.RAST.CDS.2393 or Psychrobacter_sp._S7_bc06__testmultiplegenomes.RAST.CDS.2704) | -
rxn02167_c0: (S)-3-Hydroxybutanoyl-CoA hydro-lyase | (S)-3-Hydroxybutyryl-CoA -> H2O + Crotonyl-CoA | cytosol_0 | 4.2.1.-, 4.2.1.17, 4.2.1.55 | (Psychrobacter_sp._S7_bc06__testmultiplegenomes.RAST.CDS.2704 or Psychrobacter_sp._S7_bc06__testmultiplegenomes.RAST.CDS.962 or Psychrobacter_sp._S7_bc06__testmultiplegenomes.RAST.CDS.2393 or Psychrobacter_sp._S7_bc06__testmultiplegenomes.RAST.CDS.428 or Psychrobacter_sp._S7_bc06__testmultiplegenomes.RAST.CDS.1725) or Psychrobacter_sp._S7_bc06__testmultiplegenomes.RAST.CDS.1472 | -
rxn00872_c0: Butanoyl-CoA:oxygen 2-oxidoreductase | Crotonyl-CoA + FADH2 -> FAD + H+ + Butyryl-CoA | cytosol_0 | 1.3.3.6, 1.3.8.1, 1.3.99.- | (Psychrobacter_sp._S7_bc06__testmultiplegenomes.RAST.CDS.139 or Psychrobacter_sp._S7_bc06__testmultiplegenomes.RAST.CDS.2276 or Psychrobacter_sp._S7_bc06__testmultiplegenomes.RAST.CDS.1583 or Psychrobacter_sp._S7_bc06__testmultiplegenomes.RAST.CDS.1170) or Psychrobacter_sp._S7_bc06__testmultiplegenomes.RAST.CDS.1393 | -
rxn02679_c0: Octanoyl-CoA:oxygen 2-oxidoreductase | FAD + H+ + Octanoyl-CoA <-> FADH2 + (2E)-Octenoyl-CoA | cytosol_0 | 1.3.3.6, 1.3.99.-, 1.3.99.13 | Psychrobacter_sp._S7_bc06__testmultiplegenomes.RAST.CDS.1170 or Psychrobacter_sp._S7_bc06__testmultiplegenomes.RAST.CDS.139 or Psychrobacter_sp._S7_bc06__testmultiplegenomes.RAST.CDS.1583 or Psychrobacter_sp._S7_bc06__testmultiplegenomes.RAST.CDS.2276 | -
rxn02720_c0: Lauroyl-CoA:(acceptor) 2,3-oxidoreductase | FAD + H+ + Lauroyl-CoA <-> FADH2 + (2E)-Dodecenoyl-CoA | cytosol_0 | 1.3.3.6, 1.3.99.-, 1.3.99.13 | Psychrobacter_sp._S7_bc06__testmultiplegenomes.RAST.CDS.139 or Psychrobacter_sp._S7_bc06__testmultiplegenomes.RAST.CDS.1583 or Psychrobacter_sp._S7_bc06__testmultiplegenomes.RAST.CDS.2276 or Psychrobacter_sp._S7_bc06__testmultiplegenomes.RAST.CDS.1170 | -
rxn03253_c0: Decanoyl-CoA:(acceptor) 2,3-oxidoreductase | FAD + H+ + Decanoyl-CoA <-> FADH2 + (2E)-Decenoyl-CoA | cytosol_0 | 1.3.3.6, 1.3.99.-, 1.3.99.13 | Psychrobacter_sp._S7_bc06__testmultiplegenomes.RAST.CDS.1583 or Psychrobacter_sp._S7_bc06__testmultiplegenomes.RAST.CDS.2276 or Psychrobacter_sp._S7_bc06__testmultiplegenomes.RAST.CDS.139 or Psychrobacter_sp._S7_bc06__testmultiplegenomes.RAST.CDS.1170 | -
rxn01802_c0: Glutaryl-CoA:(acceptor) 2,3-oxidoreductase (decarboxylating) | FAD + H+ + Glutaryl-CoA -> CO2 + Crotonyl-CoA + FADH2 | cytosol_0 | 1.3.99.7 | (Psychrobacter_sp._S7_bc06__testmultiplegenomes.RAST.CDS.1170 or Psychrobacter_sp._S7_bc06__testmultiplegenomes.RAST.CDS.139 or Psychrobacter_sp._S7_bc06__testmultiplegenomes.RAST.CDS.2276 or Psychrobacter_sp._S7_bc06__testmultiplegenomes.RAST.CDS.1583) or Psychrobacter_sp._S7_bc06__testmultiplegenomes.RAST.CDS.1654 | -
rxn02803_c0: Tetradecanoyl-CoA:(acceptor) 2,3-oxidoreductase | FAD + H+ + Myristoyl-CoA <-> FADH2 + (2E)-Tetradecenoyl-CoA | cytosol_0 | 1.3.3.6, 1.3.99.-, 1.3.99.13 | Psychrobacter_sp._S7_bc06__testmultiplegenomes.RAST.CDS.1170 or Psychrobacter_sp._S7_bc06__testmultiplegenomes.RAST.CDS.1583 or Psychrobacter_sp._S7_bc06__testmultiplegenomes.RAST.CDS.2276 or Psychrobacter_sp._S7_bc06__testmultiplegenomes.RAST.CDS.139 | -
rxn02345_c0: (S)-3-Hydroxybutanoyl-CoA 3-epimerase | (S)-3-Hydroxybutyryl-CoA <-> (R)-3-Hydroxybutanoyl-CoA | cytosol_0 | 5.1.2.3 | Psychrobacter_sp._S7_bc06__testmultiplegenomes.RAST.CDS.1581 or Psychrobacter_sp._S7_bc06__testmultiplegenomes.RAST.CDS.2393 | -
rxn00946_c0: Palmitoyl-CoA:oxygen 2-oxidoreductase | FAD + H+ + Palmitoyl-CoA <-> FADH2 + (2E)-Hexadecenoyl-CoA | cytosol_0 | 1.3.3.6, 1.3.8.9, 1.3.99.- | Psychrobacter_sp._S7_bc06__testmultiplegenomes.RAST.CDS.1170 or Psychrobacter_sp._S7_bc06__testmultiplegenomes.RAST.CDS.139 or Psychrobacter_sp._S7_bc06__testmultiplegenomes.RAST.CDS.1583 or Psychrobacter_sp._S7_bc06__testmultiplegenomes.RAST.CDS.2276 | -
rxn03251_c0: Hexanoyl-CoA:(acceptor) 2,3-oxidoreductase | FAD + H+ + Hexanoyl-CoA <-> FADH2 + (2E)-Hexenoyl-CoA | cytosol_0 | 1.3.3.6, 1.3.8.1, 1.3.99.- | (Psychrobacter_sp._S7_bc06__testmultiplegenomes.RAST.CDS.1170 or Psychrobacter_sp._S7_bc06__testmultiplegenomes.RAST.CDS.139 or Psychrobacter_sp._S7_bc06__testmultiplegenomes.RAST.CDS.1583 or Psychrobacter_sp._S7_bc06__testmultiplegenomes.RAST.CDS.2276) or Psychrobacter_sp._S7_bc06__testmultiplegenomes.RAST.CDS.1393 | -

Genes: Psychrobacter_sp._S7_bc06__testmultiplegenomes.RAST.CDS.1582, Psychrobacter_sp._S7_bc06__testmultiplegenomes.RAST.CDS.301, Psychrobacter_sp._S7_bc06__testmultiplegenomes.RAST.CDS.1015, Psychrobacter_sp._S7_bc06__testmultiplegenomes.RAST.CDS.2392, Psychrobacter_sp._S7_bc06__testmultiplegenomes.RAST.CDS.2704, Psychrobacter_sp._S7_bc06__testmultiplegenomes.RAST.CDS.962, Psychrobacter_sp._S7_bc06__testmultiplegenomes.RAST.CDS.2393, Psychrobacter_sp._S7_bc06__testmultiplegenomes.RAST.CDS.428, Psychrobacter_sp._S7_bc06__testmultiplegenomes.RAST.CDS.1725, Psychrobacter_sp._S7_bc06__testmultiplegenomes.RAST.CDS.1472, Psychrobacter_sp._S7_bc06__testmultiplegenomes.RAST.CDS.1170, Psychrobacter_sp._S7_bc06__testmultiplegenomes.RAST.CDS.139, Psychrobacter_sp._S7_bc06__testmultiplegenomes.RAST.CDS.1583, Psychrobacter_sp._S7_bc06__testmultiplegenomes.RAST.CDS.2276, Psychrobacter_sp._S7_bc06__testmultiplegenomes.RAST.CDS.1581, Psychrobacter_sp._S7_bc06__testmultiplegenomes.RAST.CDS.1654, Psychrobacter_sp._S7_bc06__testmultiplegenomes.RAST.CDS.1393